# Cardiolipin Biosynthesis CL(18:1(9Z)/18:3(6Z,9Z,12Z)/18:3(9Z,12Z,15Z)/20:1(13Z)) (SMP0081663, PW082679)

Organism: Arabidopsis thaliana
Category: Metabolic

## Summary
Cardiolipin (CL) is an important component of the inner mitochondrial membrane, and it is essential for the optimal function of numerous enzymes that are involved in mitochondrial energy metabolism (Wikipedia). Cardiolipin biosynthesis occurs mainly in the mitochondria. All membrane-localized enzymes are coloured dark green in the image. First, dihydroxyacetone phosphate (or glycerone phosphate) from glycolysis is used by the chloroplastic enzyme glycerol-3-phosphate dehydrogenase [NAD(+)] to synthesize sn-glycerol 3-phosphate. Second, the mitochondrial enzyme glycerol-3-phosphate acyltransferase esterifies an acyl-group to the sn-1 position of sn-glycerol 3-phosphate to form 1-acyl-sn-glycerol 3-phosphate (lysophosphatidic acid or LPA). Third, the enzyme 1-acyl-sn-glycerol-3-phosphate acyltransferase converts LPA into phosphatidic acid (PA or 1,2-diacyl-sn-glycerol 3-phosphate) by esterifying an acyl-group to the sn-2 position of the glycerol backbone. PA is then transferred to the inner mitochondrial membrane to continue cardiolipin synthesis. Fourth, magnesium-dependent phosphatidate cytidylyltransferase catalyzes the conversion of PA into CDP-diacylglycerol. Fifth, CDP-diacylglycerol--glycerol-3-phosphate 3-phosphatidyltransferase synthesizes phosphatidylglycerophosphate (PGP). Sixth, phosphatidylglycerophosphatase and protein-tyrosine phosphatase dephosphorylates PGP to form phosphatidylglycerol (PG). Last, cardiolipin synthase catalyzes the synthesis of cardiolipin by transferring a phosphatidyl group from a second CDP-diacylglycerol to PG. It requires a divalent metal cation cofactor.

## Reactions and transport
1. NADH + Dihydroxyacetone phosphate + Hydrogen Ion => NAD + Glycerol 3-phosphate; enzyme: Glycerol-3-phosphate dehydrogenase [NAD(+)], chloroplastic (DHAPRD)
2. Oleoyl-CoA + Glycerol 3-phosphate => Coenzyme A + LPA(18:1(9Z)/0:0); enzyme: glycerol-3-phosphate acyltransferase 1 (GPAT1)
3. LPA(18:1(9Z)/0:0) + gamma-Linolenoyl-CoA => Coenzyme A + PA(18:1(9Z)/18:3(6Z,9Z,12Z)); enzyme: 1-acyl-sn-glycerol-3-phosphate acyltransferase 3 (LPAT3)
4. Transport: PA(18:1(9Z)/18:3(6Z,9Z,12Z)) [Mitochondrial Outer Membrane] => PA(18:1(9Z)/18:3(6Z,9Z,12Z)) [Mitochondrial Inner Membrane]
5. Cytidine triphosphate + PA(18:1(9Z)/18:3(6Z,9Z,12Z)) => CDP-DG(18:1(9Z)/18:3(6Z,9Z,12Z)) + Pyrophosphate; enzyme: Phosphatidate cytidylyltransferase 1 (CDS1); EC 2.7.7.41
6. CDP-DG(18:1(9Z)/18:3(6Z,9Z,12Z)) + Glycerol 3-phosphate => Cytidine monophosphate + PGP(18:1(9Z)/18:3(6Z,9Z,12Z)); enzyme: CDP-diacylglycerol--glycerol-3-phosphate 3-phosphatidyltransferase 1, chloroplastic (PGP1); EC 2.7.8.5
7. Water + PGP(18:1(9Z)/18:3(6Z,9Z,12Z)) => PG(18:1(9Z)/18:3(6Z,9Z,12Z)) + Phosphate; enzyme: Putative dual specificity protein phosphatase DSP8 (AT2G35680)
8. PG(18:1(9Z)/18:3(6Z,9Z,12Z)) + CDP-DG(18:3(9Z,12Z,15Z)/20:1(13Z)) => Cytidine monophosphate + CL(18:1(9Z)/18:3(6Z,9Z,12Z)/18:3(9Z,12Z,15Z)/20:1(13Z)); enzyme: Cardiolipin synthase (CMP-forming), mitochondrial (CLS)

## Linked pathways
Glycolysis via Dihydroxyacetone phosphate

## Proteins
Cardiolipin synthase (CMP-forming), mitochondrial (CLS, Q93YW7); Phosphatidate cytidylyltransferase 1 (CDS1, O04928); 1-acyl-sn-glycerol-3-phosphate acyltransferase 3 (LPAT3, Q9SYC8); Putative dual specificity protein phosphatase DSP8 (AT2G35680, Q9ZQP1); glycerol-3-phosphate acyltransferase 1 (GPAT1, Q9SHJ5); CDP-diacylglycerol--glycerol-3-phosphate 3-phosphatidyltransferase 1, chloroplastic (PGP1, O80952); Glycerol-3-phosphate dehydrogenase [NAD(+)] 1, chloroplastic (DHAPRD, Q9SCX9)

## Metabolites
CDP-DG(18:1(9Z)/18:3(6Z,9Z,12Z)); CDP-DG(18:3(9Z,12Z,15Z)/20:1(13Z)); CL(18:1(9Z)/18:3(6Z,9Z,12Z)/18:3(9Z,12Z,15Z)/20:1(13Z)); Coenzyme A; Cytidine monophosphate; Cytidine triphosphate; Dihydroxyacetone phosphate; Glycerol 3-phosphate; Hydrogen Ion; LPA(18:1(9Z)/0:0); NAD; NADH; Oleoyl-CoA; PA(18:1(9Z)/18:3(6Z,9Z,12Z)); PG(18:1(9Z)/18:3(6Z,9Z,12Z)); PGP(18:1(9Z)/18:3(6Z,9Z,12Z)); Phosphate; Pyrophosphate; Water; gamma-Linolenoyl-CoA